One subsystem of Model Exported from COBRA Toolbox (jzavorskas/GCB_Diatom), a genome-scale metabolic model of an organism or community that the file does not name: 40 reactions and 16 genes.

1. Glycerol:NAD+ oxidoreductase, EC 1.1.1.-, 1.1.1.1, 1.1.1.21
   NADH + H+ + D-Glyceraldehyde → NAD + Glycerol  (vegetative cytoplasm)
   Genes: A3776_RS01770 or A3776_RS06850 or A3776_RS09485

2. ATP:glycerol 3-phosphotransferase, EC 2.7.1.30
   ATP + Glycerol → ADP + H+ + Glycerol-3-phosphate  (vegetative cytoplasm)
   Genes: A3776_RS19965

3. glycerol-3-phosphate: acyl-coa acyltransferase (16:0), EC 2.3.1.15
   H+ + Glycerol-3-phosphate + Palmitoyl-CoA → CoA + 1-hexadecanoyl-sn-glycerol 3-phosphate  (vegetative cytoplasm)
   Genes: A3776_RS05365 and A3776_RS16705

4. myristoyl-glycerol-3-phosphate O-acyltransferase, EC 2.3.1.15
   Glycerol-3-phosphate + Myristoyl-CoA → CoA + 1-tetradecanoyl-sn-glycerol 3-phosphate  (vegetative cytoplasm)
   Genes: A3776_RS05365 and A3776_RS16705

5. acyl-CoA:sn-glycerol-3-phosphate 1-O-acyltransferase, EC 2.3.1.15
   Glycerol-3-phosphate + strcoa → CoA + 1-octadecanoyl-sn-glycerol 3-phosphate  (vegetative cytoplasm)
   Genes: A3776_RS05365 and A3776_RS16705

6. RA0163
   1.2954 Glycerol-3-phosphate + 1.3061 hexadecanoyl-acp + 0.0584 Octadecenoyl-ACP + 0.0223 Stearoyl-[acyl-carrier protein] + 0.3334 Linoleoyl-ACP + 0.0095 alpha-Linolenoyl-ACP + 0.0393 OctadecatetraenoilACP + 0.7253 gamma-linolenoilACP + 0.0965 Hexadecenoyl-ACP → 2.5908 ACP + C00416_DGDG  (vegetative cytoplasm)
   Genes: A3776_RS05365 and A3776_RS16705 and (A3776_RS16720 or A3776_RS03910 or A3776_RS16685)

7. RA0167
   H2O + C00416_DGDG → Phosphate + C00641_DGDG  (vegetative cytoplasm)
   Genes: A3776_RS12680

8. RA0178
   UDP-glucose + C00641_DGDG → UDP + C04046_DGDG  (vegetative cytoplasm)
   Genes: A3776_RS21450

9. RA0180
   C04046_DGDG ⇌ C03692_DGDG  (vegetative cytoplasm)
   Genes: unknown gene

10. R04472m
   2 C03692_DGDG → C00641_DGDG + C06037_DGDG  (vegetative cytoplasm)
   Genes: A3776_RS03445

11. RA0164
   1.3747 Glycerol-3-phosphate + 1.5612 hexadecanoyl-acp + 0.4011 Octadecenoyl-ACP + 0.0343 Stearoyl-[acyl-carrier protein] + 0.5331 Linoleoyl-ACP + 0.0165 alpha-Linolenoyl-ACP + 0.0228 gamma-linolenoilACP + 0.1804 Hexadecenoyl-ACP → 2.7494 ACP + C00416_SQDG  (vegetative cytoplasm)
   Genes: A3776_RS05365 and A3776_RS16705 and (A3776_RS16720 or A3776_RS03910 or A3776_RS16685)

12. RA0168
   H2O + C00416_SQDG → Phosphate + C00641_SQDG  (vegetative cytoplasm)
   Genes: A3776_RS12680

13. RA0171
   ATP + C00641_SQDG → ADP + C00416_SQDG  (vegetative cytoplasm)
   Genes: A3776_RS01545

14. R06867m
   UDP-6-sulfoquinovose + C00641_SQDG → UDP + C13508_SQDG  (vegetative cytoplasm)
   Genes: A3776_RS10475

15. RA0162
   1.2759 Glycerol-3-phosphate + 1.3302 hexadecanoyl-acp + 0.0635 Octadecenoyl-ACP + 0.0034 Stearoyl-[acyl-carrier protein] + 0.4236 Linoleoyl-ACP + 0.0032 alpha-Linolenoyl-ACP + 0.019 OctadecatetraenoilACP + 0.6315 gamma-linolenoilACP + 0.0774 Hexadecenoyl-ACP → 2.5518 ACP + C00416_MGDG  (vegetative cytoplasm)
   Genes: A3776_RS05365 and A3776_RS16705 and (A3776_RS16720 or A3776_RS03910 or A3776_RS16685)

16. RA0166
   H2O + C00416_MGDG → Phosphate + C00641_MGDG  (vegetative cytoplasm)
   Genes: A3776_RS12680

17. RA0177
   UDP-glucose + C00641_MGDG → UDP + C04046_MGDG  (vegetative cytoplasm)
   Genes: A3776_RS21450

18. RA0179
   C04046_MGDG ⇌ C03692_MGDG  (vegetative cytoplasm)
   Genes: unknown gene

19. glycerol:NAD+ 2-oxidoreductase, EC 1.1.1.6
   NAD + Glycerol → NADH + H+ + Glycerone  (vegetative cytoplasm)
   Genes: A3776_RS03005

20. UDP-N-acetyl-D-mannosamine:N-acetyl-beta-D-glucosaminyldiphosphoundecaprenol beta-1,4-N-acetylmannosaminyltransferase, EC 2.4.1.187
   UDP-N-acetyl-D-mannosamine + Undecaprenyl diphospho N-acetyl-glucosamine ⇌ UDP + N-Acetyl-beta-D-mannosaminyl-1,4-N-acetyl-D- glucosaminyldiphosphoundecaprenol  (vegetative cytoplasm)
   Genes: A3776_RS11505

21. Glycerol:NAD+ oxidoreductase, EC 1.1.1.-, 1.1.1.1, 1.1.1.21
   H+ + NADH + D-Glyceraldehyde → NAD + Glycerol  (heterocyst cytoplasm)
   Genes: A3776_RS01770 or A3776_RS06850 or A3776_RS09485

22. ATP:glycerol 3-phosphotransferase, EC 2.7.1.30
   ATP + Glycerol → ADP + H+ + Glycerol-3-phosphate  (heterocyst cytoplasm)
   Genes: A3776_RS19965

23. glycerol-3-phosphate: acyl-coa acyltransferase (16:0), EC 2.3.1.15
   H+ + Glycerol-3-phosphate + Palmitoyl-CoA → CoA + 1-hexadecanoyl-sn-glycerol 3-phosphate  (heterocyst cytoplasm)
   Genes: A3776_RS05365 and A3776_RS16705

24. myristoyl-glycerol-3-phosphate O-acyltransferase, EC 2.3.1.15
   Glycerol-3-phosphate + Myristoyl-CoA → CoA + 1-tetradecanoyl-sn-glycerol 3-phosphate  (heterocyst cytoplasm)
   Genes: A3776_RS05365 and A3776_RS16705

25. acyl-CoA:sn-glycerol-3-phosphate 1-O-acyltransferase, EC 2.3.1.15
   Glycerol-3-phosphate + strcoa → CoA + 1-octadecanoyl-sn-glycerol 3-phosphate  (heterocyst cytoplasm)
   Genes: A3776_RS05365 and A3776_RS16705

26. RA0163
   0.0095 alpha-Linolenoyl-ACP + 0.0393 OctadecatetraenoilACP + 0.3334 Linoleoyl-ACP + 0.7253 gamma-linolenoilACP + 0.0584 Octadecenoyl-ACP + 0.0223 Stearoyl-[acyl-carrier protein] + 1.2954 Glycerol-3-phosphate + 1.3061 hexadecanoyl-acp + 0.0965 Hexadecenoyl-ACP → 2.5908 ACP + C00416_DGDG  (heterocyst cytoplasm)
   Genes: A3776_RS05365 and A3776_RS16705 and (A3776_RS16720 or A3776_RS03910 or A3776_RS16685)

27. RA0167
   H2O + C00416_DGDG → Phosphate + C00641_DGDG  (heterocyst cytoplasm)
   Genes: A3776_RS12680

28. RA0178
   UDP-glucose + C00641_DGDG → UDP + C04046_DGDG  (heterocyst cytoplasm)
   Genes: A3776_RS21450

29. RA0180
   C04046_DGDG ⇌ C03692_DGDG  (heterocyst cytoplasm)
   Genes: unknown gene

30. R04472m
   2 C03692_DGDG → C00641_DGDG + C06037_DGDG  (heterocyst cytoplasm)
   Genes: A3776_RS03445

31. RA0164
   0.0165 alpha-Linolenoyl-ACP + 0.5331 Linoleoyl-ACP + 0.0228 gamma-linolenoilACP + 0.4011 Octadecenoyl-ACP + 0.0343 Stearoyl-[acyl-carrier protein] + 1.3747 Glycerol-3-phosphate + 1.5612 hexadecanoyl-acp + 0.1804 Hexadecenoyl-ACP → 2.7494 ACP + C00416_SQDG  (heterocyst cytoplasm)
   Genes: A3776_RS05365 and A3776_RS16705 and (A3776_RS16720 or A3776_RS03910 or A3776_RS16685)

32. RA0168
   H2O + C00416_SQDG → Phosphate + C00641_SQDG  (heterocyst cytoplasm)
   Genes: A3776_RS12680

33. RA0171
   ATP + C00641_SQDG → ADP + C00416_SQDG  (heterocyst cytoplasm)
   Genes: A3776_RS01545

34. R06867m
   UDP-6-sulfoquinovose + C00641_SQDG → UDP + C13508_SQDG  (heterocyst cytoplasm)
   Genes: A3776_RS10475

35. RA0162
   0.0032 alpha-Linolenoyl-ACP + 0.019 OctadecatetraenoilACP + 0.4236 Linoleoyl-ACP + 0.6315 gamma-linolenoilACP + 0.0635 Octadecenoyl-ACP + 0.0034 Stearoyl-[acyl-carrier protein] + 1.2759 Glycerol-3-phosphate + 1.3302 hexadecanoyl-acp + 0.0774 Hexadecenoyl-ACP → 2.5518 ACP + C00416_MGDG  (heterocyst cytoplasm)
   Genes: A3776_RS05365 and A3776_RS16705 and (A3776_RS16720 or A3776_RS03910 or A3776_RS16685)

36. RA0166
   H2O + C00416_MGDG → Phosphate + C00641_MGDG  (heterocyst cytoplasm)
   Genes: A3776_RS12680

37. RA0177
   UDP-glucose + C00641_MGDG → UDP + C04046_MGDG  (heterocyst cytoplasm)
   Genes: A3776_RS21450

38. RA0179
   C04046_MGDG ⇌ C03692_MGDG  (heterocyst cytoplasm)
   Genes: unknown gene

39. glycerol:NAD+ 2-oxidoreductase, EC 1.1.1.6
   NAD + Glycerol → H+ + NADH + Glycerone  (heterocyst cytoplasm)
   Genes: A3776_RS03005

40. UDP-N-acetyl-D-mannosamine:N-acetyl-beta-D-glucosaminyldiphosphoundecaprenol beta-1,4-N-acetylmannosaminyltransferase, EC 2.4.1.187
   UDP-N-acetyl-D-mannosamine + Undecaprenyl diphospho N-acetyl-glucosamine ⇌ UDP + N-Acetyl-beta-D-mannosaminyl-1,4-N-acetyl-D- glucosaminyldiphosphoundecaprenol  (heterocyst cytoplasm)
   Genes: A3776_RS11505

Genes: A3776_RS19965, A3776_RS03005, A3776_RS01770, A3776_RS06850, A3776_RS09485, A3776_RS11505, A3776_RS05365, A3776_RS16705, A3776_RS16720, A3776_RS03910, A3776_RS16685, A3776_RS12680, A3776_RS21450, A3776_RS03445, A3776_RS01545, A3776_RS10475

Subsystem: Glycerolipid metabolism